One subsystem of NT5072 (franciscozorrilla/melanie_screen_GEMs), a genome-scale metabolic model of an organism or community that the file does not name: 6 reactions and 3 genes.
The model file names no subsystems; reactions are grouped by the subsystem or pathway that their identifiers have in BiGG, VMH, KEGG or MetaCyc, so a group may be only a fragment of its pathway.

reaction | equation | compartment | EC | gene rule | PMID
Mevalonate kinase  atp | ATP + R Mevalonate → ADP + H+ + R 5 Phosphomevalonate | cytosol | 2.7.1.36 | NZ_JVGP01000011_1_7 | -
Phosphomevalonate kinase | ATP + R 5 Phosphomevalonate → ADP + R 5 Diphosphomevalonate | cytosol | 2.7.4.2 | NZ_JVGP01000011_1_5 | -
Diphosphomevalonate decarboxylase | ATP + R 5 Diphosphomevalonate → ADP + CO2 + Isopentenyl diphosphate + Phosphate | cytosol | 4.1.1.33 | NZ_JVGP01000011_1_6 | -
Mevalonate kinase  ctp | CTP + R Mevalonate → CDP + H+ + R 5 Phosphomevalonate | cytosol | 2.7.1.36 | NZ_JVGP01000011_1_7 | -
Mevalonate kinase  gtp | GTP + R Mevalonate → GDP + H+ + R 5 Phosphomevalonate | cytosol | 2.7.1.36 | NZ_JVGP01000011_1_7 | -
Mevalonate kinase  utp | UTP + R Mevalonate → H+ + UDP + R 5 Phosphomevalonate | cytosol | 2.7.1.36 | NZ_JVGP01000011_1_7 | -

Subsystem: Sterol Biosynthesis